One subsystem of Path2Models BMID000000141658, a genome-scale metabolic model of Pseudomonas fulva (strain 12-X): 20 reactions and 21 genes.
The model assigns no subsystems; reactions are grouped by the KEGG pathway of their KEGG reaction, so a group may be only a fragment of its pathway. Arrows are two-way because the pipeline did not curate directions.

1. butanoyl-CoA:acetyl-CoA C-butanoyltransferase, EC 2.3.1.155, 2.3.1.16, 2.3.1.9
   CoA + 3-oxohexanoyl-CoA <-> acetyl-CoA(4-) + butanoyl-CoA  (intracellular)
   Genes: Psefu_0532 or Psefu_1720 or Psefu_3385 or Psefu_4042

2. (S)-hydroxyhexanoyl-CoA:NAD+ oxidoreductase, EC 1.1.1.211, 1.1.1.35
   H(+) + NADH(2-) + 3-oxohexanoyl-CoA <-> (S)-3-hydroxyhexanoyl-CoA + NAD(+)  (intracellular)
   Genes: Psefu_1300 or Psefu_2918

3. (S)-Hydroxyhexanoyl-CoA hydro-lyase, EC 4.2.1.-, 4.2.1.17, 4.2.1.74
   H2O + trans-hex-2-enoyl-CoA <-> (S)-3-hydroxyhexanoyl-CoA  (intracellular)
   Genes: Psefu_2263 or Psefu_2679 or Psefu_2918

4. (S)-hydroxyoctanoyl-CoA:NAD+ oxidoreductase, EC 1.1.1.211, 1.1.1.35
   H(+) + NADH(2-) + 3-oxooctanoyl-CoA <-> (S)-3-hydroxyoctanoyl-CoA + NAD(+)  (intracellular)
   Genes: Psefu_1300 or Psefu_2918

5. (S)-Hydroxyoctanoyl-CoA hydro-lyase, EC 4.2.1.17, 4.2.1.74
   H2O + trans-oct-2-enoyl-CoA <-> (S)-3-hydroxyoctanoyl-CoA  (intracellular)
   Genes: Psefu_2263 or Psefu_2679 or Psefu_2918

6. (S)-hydroxydecanoyl-CoA:NAD+ oxidoreductase, EC 1.1.1.211, 1.1.1.35
   H(+) + NADH(2-) + 3-oxodecanoyl-CoA <-> (S)-3-hydroxydecanoyl-CoA + NAD(+)  (intracellular)
   Genes: Psefu_1300 or Psefu_2918

7. (S)-Hydroxydecanoyl-CoA hydro-lyase, EC 4.2.1.17, 4.2.1.74
   H2O + trans-dec-2-enoyl-CoA <-> (S)-3-hydroxydecanoyl-CoA  (intracellular)
   Genes: Psefu_2263 or Psefu_2679 or Psefu_2918 or MetaCyc_GHQV_1320_MONOMER or MetaCyc_GHQV_1744_MONOMER or MetaCyc_GHQV_2296_MONOMER or MetaCyc_GHQV_2402_MONOMER or MetaCyc_GHQV_2723_MONOMER or MetaCyc_GHQV_3326_MONOMER or MetaCyc_GHQV_4123_MONOMER

8. (S)-3-hydroxydodecanoyl-CoA:NAD+ oxidoreductase, EC 1.1.1.211, 1.1.1.35
   H(+) + NADH(2-) + 3-oxolauroyl-CoA <-> (S)-3-hydroxylauroyl-CoA + NAD(+)  (intracellular)
   Genes: Psefu_1300 or Psefu_2918

9. (S)-3-Hydroxydodecanoyl-CoA hydro-lyase, EC 4.2.1.17, 4.2.1.74
   H2O + trans-dodec-2-enoyl-CoA(4-) <-> (S)-3-hydroxylauroyl-CoA  (intracellular)
   Genes: Psefu_2263 or Psefu_2679 or Psefu_2918

10. (S)-3-Hydroxytetradecanoyl-CoA:NAD+ oxidoreductase, EC 1.1.1.211, 1.1.1.35
   H(+) + NADH(2-) + 3-oxotetradecanoyl-CoA <-> (S)-3-hydroxytetradecanoyl-CoA + NAD(+)  (intracellular)
   Genes: Psefu_1300 or Psefu_2918

11. (S)-3-Hydroxytetradecanoyl-CoA hydro-lyase, EC 4.2.1.17, 4.2.1.74
   H2O + trans-tetradec-2-enoyl-CoA <-> (S)-3-hydroxytetradecanoyl-CoA  (intracellular)
   Genes: Psefu_2263 or Psefu_2679 or Psefu_2918

12. (S)-3-Hydroxyhexadecanoyl-CoA:NAD+ oxidoreductase, EC 1.1.1.211, 1.1.1.35
   H(+) + NADH(2-) + 3-oxopalmitoyl-CoA(4-) <-> NAD(+) + (S)-3-hydroxypalmitoyl-CoA  (intracellular)
   Genes: Psefu_1300 or Psefu_2918

13. (S)-3-Hydroxyhexadecanoyl-CoA hydro-lyase, EC 4.2.1.17, 4.2.1.74
   H2O + (E)-hexadec-2-enoyl-CoA <-> (S)-3-hydroxypalmitoyl-CoA  (intracellular)
   Genes: Psefu_2263 or Psefu_2679 or Psefu_2918

14. hexadecanoyl-CoA:NADP+ trans-2-oxidoreductase, EC 1.3.1.38, 1.3.1.8
   H(+) + (E)-hexadec-2-enoyl-CoA + NADPH <-> NADP(+) + palmitoyl-CoA  (intracellular)
   Genes: Psefu_2684

15. trans-Tetradec-2-enoyl-CoA reductase, EC 1.3.1.38, 1.3.1.8
   H(+) + NADPH + trans-tetradec-2-enoyl-CoA <-> myristoyl-CoA(4-) + NADP(+)  (intracellular)
   Genes: Psefu_2684

16. trans-Dodec-2-enoyl-CoA reductase, EC 1.3.1.38, 1.3.1.8
   H(+) + NADPH + trans-dodec-2-enoyl-CoA(4-) <-> lauroyl-CoA(4-) + NADP(+)  (intracellular)
   Genes: Psefu_2684

17. trans-Dec-2-enoyl-CoA reductase, EC 1.3.1.38, 1.3.1.8
   H(+) + trans-dec-2-enoyl-CoA + NADPH <-> decanoyl-CoA + NADP(+)  (intracellular)
   Genes: Psefu_2684

18. trans-Oct-2-enoyl-CoA reductase, EC 1.3.1.38, 1.3.1.8
   H(+) + NADPH + trans-oct-2-enoyl-CoA <-> octanoyl-CoA(4-) + NADP(+)  (intracellular)
   Genes: Psefu_2684

19. trans-Hex-2-enoyl-CoA reductase, EC 1.3.1.38, 1.3.1.8
   H(+) + NADPH + trans-hex-2-enoyl-CoA <-> NADP(+) + hexanoyl-CoA  (intracellular)
   Genes: Psefu_2684

20. Palmitoyl-CoA hydrolase, EC 3.1.2.2, 3.1.2.22
   H2O + palmitoyl-CoA <-> H(+) + palmitate + CoA  (intracellular)
   Genes: Psefu_0191 or Psefu_0839 or Psefu_2556 or Psefu_1571 or Psefu_1572

Subsystem: Fatty acid elongation